Streptomycin biosynthesis - Lacticaseibacillus rhamnosus Lc 705
KEGG pathway lrl00521
Organism: Lacticaseibacillus rhamnosus Lc 705 (Prokaryotes > Bacteria > Bacilli > Lacticaseibacillus)
Derived from the reference map by orthology, which does not show that the pathway is active here.
Class: Metabolism > Biosynthesis of other secondary metabolites

## dTDP-L-Rha biosynthesis, Glc-1P => dTDP-L-Rha (module M00793, complete in this genome)
(1) D-Glucose 1-phosphate => dTDP-glucose. dTTP + D-Glucose 1-phosphate <=> Diphosphate + dTDP-glucose (R02328, EC 2.7.7.24). Catalysed by glucose-1-phosphate thymidylyltransferase: rmlA (LC705_02040).
(2) dTDP-glucose => dTDP-4-oxo-6-deoxy-D-glucose. dTDP-glucose <=> dTDP-4-oxo-6-deoxy-D-glucose + H2O (R06513, EC 4.2.1.46). Catalysed by dTDP-glucose 4,6-dehydratase: rmlB (LC705_02038).
(3) dTDP-4-oxo-6-deoxy-D-glucose <=> dTDP-4-dehydro-beta-L-rhamnose (R06514, EC 5.1.3.13). Catalysed by dTDP-4-dehydrorhamnose 3,5-epimerase: rmlC (LC705_00098), rmlC (LC705_02039).
(4) dTDP-4-dehydro-beta-L-rhamnose => dTDP-L-rhamnose. dTDP-L-rhamnose + NADP+ <=> dTDP-4-dehydro-beta-L-rhamnose + NADPH + H+ (R02777, EC 1.1.1.133). Catalysed by dTDP-4-dehydrorhamnose reductase: rmlD (LC705_02037).

## Further reactions
  D-Glucose 1-phosphate <=> D-Glucose 6-phosphate (R08639, EC 5.4.2.2). Catalysed by phosphoglucomutase: pgm (LC705_00969).
  1D-myo-Inositol 3-phosphate => myo-Inositol. 1D-myo-Inositol 3-phosphate + H2O <=> myo-Inositol + Orthophosphate (R01187, EC 3.1.3.25). Catalysed by myo-inositol-1(or 4)-monophosphatase: suhB (LC705_01340).
  myo-Inositol => 2,4,6/3,5-Pentahydroxycyclohexanone. myo-Inositol + NAD+ <=> 2,4,6/3,5-Pentahydroxycyclohexanone + NADH + H+ (R01183, EC 1.1.1.18). Catalysed by myo-inositol 2-dehydrogenase / D-chiro-inositol 1-dehydrogenase: iolG1 (LC705_00257), iolG2 (LC705_00258).
  D-Glucose => D-Glucose 6-phosphate. ATP + D-Glucose <=> ADP + D-Glucose 6-phosphate (R00299, EC 2.7.1.2). Catalysed by glucokinase: gki (LC705_01688).

## Modules complete in this genome
  dTDP-L-Rha biosynthesis, Glc-1P => dTDP-L-Rha (M00793)
